A KEGG organism pathway
Organism: Vibrio anguillarum 775 (Prokaryotes > Bacteria > other Gammaproteobacteria > Vibrio)
The steps and any description are KEGG's general ones. This genome's genes are matched to them by orthology.

[Reactions]
Selenate => Adenylyl selenate. ATP + Selenate <=> Diphosphate + Adenylyl selenate (R04929, EC 2.7.7.4). Catalysed by sulfate adenylyltransferase subunit 1: VAA_02712; sulfate adenylyltransferase subunit 2: VAA_02711.
L-Selenocysteine => L-Selenocystathionine. O-Phosphorylhomoserine + L-Selenocysteine <=> L-Selenocystathionine + Orthophosphate (R04944, EC 2.5.1.48). Catalysed by cystathionine gamma-synthase: VAA_02582.
L-Selenocystathionine => Selenohomocysteine. L-Selenocystathionine + H2O <=> Selenohomocysteine + Ammonia + Pyruvate (R04941, EC 4.4.1.13). Catalysed by cysteine-S-conjugate beta-lyase: VAA_02128.
Selenohomocysteine => L-Selenomethionine. Selenohomocysteine + 5-Methyltetrahydropteroyltri-L-glutamate <=> L-Selenomethionine + Tetrahydropteroyltri-L-glutamate (R09365, EC 2.1.1.13, 2.1.1.14). Catalysed by 5-methyltetrahydrofolate--homocysteine methyltransferase: VAA_01748; 5-methyltetrahydropteroyltriglutamate--homocysteine methyltransferase: VAA_02261.
L-Selenomethionine => Selenomethionyl-tRNA(Met). ATP + L-Selenomethionine + tRNA(Met) <=> AMP + Diphosphate + Selenomethionyl-tRNA(Met) (R04773, EC 6.1.1.10). Catalysed by methionyl-tRNA synthetase: VAA_02371.
L-Selenocysteine => L-Selenocystathionine. O-Succinyl-L-homoserine + L-Selenocysteine <=> L-Selenocystathionine + Succinate (R04946, EC 2.5.1.48). Catalysed by cystathionine gamma-synthase: VAA_02582.
Selenite => Hydrogen selenide. Hydrogen selenide + 3 NADP+ + 3 H2O <=> Selenite + 3 NADPH + 5 H+ (R03596, EC 1.8.1.9). Catalysed by thioredoxin reductase (NADPH): VAA_02232.
Methylselenic acid => Methaneselenol. 2 NADPH + 2 H+ + Methylselenic acid <=> 2 NADP+ + 2 H2O + Methaneselenol (R09372, EC 1.8.1.9). Catalysed by thioredoxin reductase (NADPH): VAA_02232.

[Compounds on the reference map, across all species]
Protein; L-Alanine; Hydrogen selenide; Dimethyl selenide; Selenophosphoric acid; L-Selenomethionine; Selenomethionyl-tRNA(Met); Selenite; Adenylyl selenate; L-Selenocysteine; Se-Methyl-L-selenocysteine; Se-Methylselenomethionine; gamma-Glutamyl-Se-methylselenocysteine; Selenate; Selenohomocysteine; L-Selenocystathionine; Methaneselenol; L-Seryl-tRNA(Sec); L-Selenocysteinyl-tRNA(Sec); O-Phosphoseryl-tRNA(Sec); Selenodiglutathione; Glutathioselenol; Trimethylselenonium; 1-Methylseleno-N-acetyl-D-galactosamine; Methylselenic acid; Methylselenopyruvate; Methylselenocysteine Se-oxide

This pathway is Selenocompound metabolism - Vibrio anguillarum 775.
KEGG pathway van00450
Class: Metabolism > Metabolism of other amino acids
